One subsystem of 39491.0 (lanl/friendlyNets), a genome-scale metabolic model of Agathobacter rectalis: 10 reactions and 15 genes.
The model file names no subsystems; reactions are grouped by the subsystem or pathway that their identifiers have in BiGG, VMH, KEGG or MetaCyc, so a group may be only a fragment of its pathway.

reaction | equation | compartment | EC | gene rule | PMID
Maltodextrin glucosidase (maltotriose) | H2O + Amylotriose <=> D-Glucose + Maltose | cytosol | 2.4.1.8, 3.2.1.20 | UTB42336.1 | -
Amylomaltase (maltotetraose) | Maltose + Maltotetraose <=> D-Glucose + Maltopentaose | cytosol | 2.4.1.25, 2.4.1.8, 3.2.1.20 | UTB41518.1 or UTB42316.1 | -
Maltose:phosphate 1-beta-D-glucosyltransferase | Phosphate + Maltose <=> beta-D-Glucose 1-phosphate + D-Glucose | cytosol | 2.4.1.8 | UTB44021.1 | -
Amylomaltase (maltopentaose) | Maltose + Maltopentaose <=> Maltohexaose + D-Glucose | cytosol | 2.4.1.25, 2.4.1.8, 3.2.1.20 | UTB41518.1 or UTB42316.1 | -
Amylomaltase (maltotriose) | Amylotriose + Maltose <=> D-Glucose + Maltotetraose | cytosol | 2.4.1.25, 2.4.1.8, 3.2.1.20 | UTB41518.1 or UTB42316.1 | -
cellobiose:phosphate alpha-D-glucosyltransferase | Phosphate + CELB <=> D-Glucose + Glucose-1-phosphate | cytosol | 2.4.1.20 | UTB42000.1 | -
ATP:alpha-D-glucose-1-phosphate adenylyltransferase | ATP + Glucose-1-phosphate => ADPglucose + PPi | cytosol | 2.7.7.27 | (UTB44031.1 or UTB43704.1 or UTB42379.1) and (UTB43705.1 or UTB42378.1) | -
sucrose:phosphate alpha-D-glucosyltransferase | Phosphate + Sucrose <=> D-Fructose + Glucose-1-phosphate | cytosol | 2.4.1.7 | UTB42340.1 | -
maltose glucohydrolase | Maltose + H2O => 2 D-Glucose | cytosol | 3.2.1.20 | UTB42336.1 or UTB42335.1 | -
cellobiose glucohydrolase | CELB + H2O => 2 D-Glucose | cytosol | 3.2.1.21, 3.2.1.74 | UTB43293.1 or UTB42600.1 or UTB43809.1 | -

Subsystem: Starch and sucrose metabolism